One subsystem of GCA_002925905.1 (dienerlab/2026_strain_course), a genome-scale metabolic model of an organism or community that the file does not name: 3 reactions and 2 genes.

- ATP + GLCN => H+ + ADP + 6-Phospho-D-gluconate in the cytosol. ATP:D-Gluconate 6-phosphotransferase (EC 2.7.1.12), encoded by PRDB01000004_1_429. KEGG R01737; MetaNetX MNXR100390.
- NAD + GLCN <=> H+ + NADH + 5-Dehydrogluconate in the cytosol. D-Gluconate:NAD+ 5-oxidoreductase (EC 1.1.1.69), encoded by PRDB01000010_1_16. KEGG R01738; MetaNetX MNXR107148.
- NADP + GLCN <=> H+ + NADPH + 5-Dehydrogluconate in the cytosol. D-Gluconate:NADP+ 5-oxidoreductase (EC 1.1.1.69), encoded by PRDB01000010_1_16. KEGG R01740; MetaNetX MNXR95065.

Genes: PRDB01000004_1_429, PRDB01000010_1_16

Subsystem: L-idonate degradation